One subsystem of AGORA2 Escherichia coli KTE17, a genome-scale metabolic model of Escherichia coli KTE17, version 2.01: 20 reactions and 30 genes.

- L-aspartate + Water + O2 => Hydrogen peroxide + Ammonium + Oxaloacetate in the cytosol. L-aspartate oxidase (EC 1.4.3.16), encoded by WP_001094476.1 or WE1_RS07600.
- L-aspartate + Fumarate => proton + Iminoaspartate + Succinate in the cytosol. L-aspartate oxidase (EC 1.4.3.16), no gene assigned.
- Dihydroxyacetone phosphate + Iminoaspartate => 2 Water + hydrogenphosphate + quinolinate(2-) in the cytosol. quinolinate synthase (EC 4.1.99.-), encoded by 1169336.3.1314.peg.
- 2 proton + 5-Phospho-alpha-D-ribose 1-diphosphate + quinolinate(2-) => Carbon dioxide + Nicotinate D-ribonucleotide + Diphosphate in the cytosol. Nicotinate-Nucleotide Diphosphorylase (Carboxylating) (EC 2.4.2.19), encoded by 1169336.3.737.peg.
- ATP + proton + Nicotinate D-ribonucleotide => Deamino-NAD+ + Diphosphate in the cytosol. Nicotinate-Nucleotide Adenylyltransferase (EC 2.7.7.1, 2.7.7.18), encoded by 1169336.3.1220_4.peg.
- ATP + Deamino-NAD+ + Ammonium => AMP + proton + Nicotinamide adenine dinucleotide + Diphosphate in the cytosol. NAD synthase (nh3) (EC 6.3.1.5, 6.3.5.1), encoded by 1169336.3.2251.peg.
- ATP + Deamino-NAD+ + L-glutamine + Water => AMP + L-glutamate + proton + Nicotinamide adenine dinucleotide + Diphosphate in the cytosol. NAD Synthase (Glutamine-Hydrolysing) (EC 6.3.5.1), encoded by WP_001525402.1.
- 5,6-Dimethylbenzimidazole + Nicotinate D-ribonucleotide => N1-(5-Phospho-alpha-D-ribosyl)-5,6-dimethylbenzimidazole + proton + Nicotinate in the cytosol. Nicotinate-nucleotide dimethylbenzimidazole phosphoribosyltransferase (EC 2.4.2.21), encoded by WP_001524954.1 or WE1_RS10565.
- proton + Nicotinate + 5-Phospho-alpha-D-ribose 1-diphosphate => Nicotinate D-ribonucleotide + Diphosphate in the cytosol. NAPRTase (EC 2.4.2.11), encoded by WE1_RS15520 or WP_001298298.1.
- Water + Nicotinate D-ribonucleotide => Nicotinate D-ribonucleoside + hydrogenphosphate in the cytosol. Nicotinate D-Ribonucleotide Phosphohydrolase (EC 3.1.3.-, 3.1.3.5), encoded by WE1_RS00640 or WE1_RS17470.
- proton + Nicotinate + alpha-D-Ribose 1-phosphate <=> Nicotinate D-ribonucleoside + hydrogenphosphate in the cytosol. nucleotide phosphatase (EC 2.4.2.1), encoded by WE1_RS19795 or (WP_000224879.1 or WP_000283878.1).
- L-aspartate + O2 => Hydrogen peroxide + proton + Iminoaspartate in the cytosol. L-aspartate oxidase (EC 1.4.3.16), encoded by 1169336.3.3157.peg.
- ATP + Nicotinamide adenine dinucleotide => ADP + proton + Nicotinamide adenine dinucleotide phosphate in the cytosol. NAD Kinase (EC 2.7.1.23), encoded by WE1_RS07410.
- dTTP + Nicotinamide adenine dinucleotide => dTDP + proton + Nicotinamide adenine dinucleotide phosphate in the cytosol. NAD kinase (dTTP) (EC 2.7.1.23), encoded by WE1_RS07410.
- Water + Nicotinamide adenine dinucleotide phosphate => Nicotinamide adenine dinucleotide + hydrogenphosphate in the cytosol. NADP phosphatase (EC 3.1.3.-, 3.1.3.1, 3.1.3.2), encoded by WP_001524854.1.
- ATP + proton + NMN => Nicotinamide adenine dinucleotide + Diphosphate in the cytosol. nicotinamide-nucleotide adenylyltransferase (EC 2.7.7.1, 2.7.7.18), encoded by (WE1_RS19765 or WE1_RS21525) or WP_001523669.1 or WE1_RS16855.
- ADP + proton + NMN => ATP + N-Ribosylnicotinamide in the cytosol. NMN phosphatase (EC 3.1.3.2), encoded by (WE1_RS19765 or WE1_RS21525) or WE1_RS19590.
- hydrogenphosphate + N-Ribosylnicotinamide <=> proton + Nicotinamide + alpha-D-Ribose 1-phosphate in the cytosol. Purine-Nucleoside Phosphorylase (EC 2.4.2.-, 2.4.2.1), encoded by WE1_RS19795 or (WP_000224879.1 or WP_000283878.1).
- Water + Nicotinamide => Nicotinate + Ammonium in the cytosol. nicotinamidase (EC 3.5.1.19), encoded by WE1_RS11840.
- Nicotinamide adenine dinucleotide + Nicotinamide adenine dinucleotide phosphate - reduced <=> Nicotinamide adenine dinucleotide - reduced + Nicotinamide adenine dinucleotide phosphate in the cytosol. NAD(P) transhydrogenase (B-specific) (EC 1.6.1.1), encoded by (WP_001120810.1 or WE1_RS00535) or WE1_RS12645 or (WE1_RS12650 or WP_000014031.1).

Subsystem: NAD metabolism